One subsystem of Prevotella_pallens_ATCC_700821 (opencobra/cobratoolbox), a genome-scale metabolic model of Prevotella pallens ATCC 700821: 10 reactions and 11 genes.

1. 2-Deoxy-D-ribose-5-phosphate acetaldehyde-lyase
   2-deoxy-D-ribose 5-phosphate(2-) <-> acetaldehyde + Glyceraldehyde 3-phosphate  (cytosol)
   Genes: g.28900.CDS.167

2. transaldolase, EC 2.2.1.2
   Glyceraldehyde 3-phosphate + Sedoheptulose 7-phosphate <-> D-Erythrose 4-phosphate + D-Fructose 6-phosphate  (cytosol)

3. Sedoheptulose 1,7-bisphosphate D-glyceraldehyde-3-phosphate-lyase, EC 4.1.2, 4.1.2.13
   Sedoheptulose 1,7-bisphosphate <-> Dihydroxyacetone phosphate + D-Erythrose 4-phosphate  (cytosol)
   Genes: g.28900.CDS.1407

4. transketolase, EC 2.2.1.1
   D-Erythrose 4-phosphate + D-xylulose 5-phosphate(2-) <-> Glyceraldehyde 3-phosphate + D-Fructose 6-phosphate  (cytosol)
   Genes: 997353.4.peg.1430

5. transketolase, EC 2.2.1.1
   alpha-D-Ribose 5-phosphate + D-xylulose 5-phosphate(2-) <-> Glyceraldehyde 3-phosphate + Sedoheptulose 7-phosphate  (cytosol)
   Genes: 997353.4.peg.1430

6. ATPSedoheptulose 7-phosphate 1-phosphotransferase, EC 2.7.1, 2.7.1.11
   ATP + Sedoheptulose 7-phosphate -> H+ + ADP + Sedoheptulose 1,7-bisphosphate  (cytosol)
   Genes: g.28900.CDS.1658 or (g.28900.CDS.1978 or g.28900.CDS.2114)

7. phosphopentomutase, EC 5.4.2, 5.4.2.2, 5.4.2.7
   alpha-D-Ribose 1-phosphate <-> alpha-D-Ribose 5-phosphate  (cytosol)
   Genes: g.28900.CDS.1655

8. phosphoribosylpyrophosphate synthetase, EC 2.7.6.1
   ATP + alpha-D-Ribose 5-phosphate <-> H+ + AMP + 5-Phospho-alpha-D-ribose 1-diphosphate  (cytosol)
   Genes: g.28900.CDS.1124

9. ribose-5-phosphate isomerase, EC 5.3.1.6
   alpha-D-Ribose 5-phosphate <-> D-ribulose 5-phosphate(2-)  (cytosol)
   Genes: 997353.4.peg.1429

10. ribulose 5-phosphate 3-epimerase, EC 5.1.3.1
   D-ribulose 5-phosphate(2-) <-> D-xylulose 5-phosphate(2-)  (cytosol)
   Genes: g.28900.CDS.1252 or g.28900.CDS.1302

Genes: g.28900.CDS.167, g.28900.CDS.1407, g.28900.CDS.1658, g.28900.CDS.1978, g.28900.CDS.2114, g.28900.CDS.1655, g.28900.CDS.1124, g.28900.CDS.1252, g.28900.CDS.1302, 997353.4.peg.1429, 997353.4.peg.1430

Subsystem: Pentose phosphate pathway